C_scindens_ATCC35704 (cumbof/muODE): myo-inositol degradation I
Organism: an organism or community that the file does not name
4 reactions and 3 genes.

reaction | equation | compartment | EC | gene rule | PMID
2-Deoxy-5-keto-D-gluconic acid 6-phosphate Dihydroxyacetone phosphate-lyase | DKHP ⇌ 3-Oxopropanoate + Glycerone-phosphate | cytosol | 4.1.2.29 | CP036170_1_620 or CP036170_1_646 | -
3-Oxopropanoate:NAD+ oxidoreductase (decarboxylating, CoA-acetylating) | NAD + CoA + 3-Oxopropanoate → CO2 + NADH + Acetyl-CoA | cytosol | 1.2.1.18 | CP036170_1_2215 | -
3-Oxopropanoate:NADP+ oxidoreductase (decarboxylating, CoA-acetylating) | NADP + CoA + 3-Oxopropanoate → CO2 + NADPH + Acetyl-CoA | cytosol | 1.2.1.18 | CP036170_1_2215 | -
3-oxopropanoate:NADP+ oxidoreductase (CoA-malonylating) | NADP + CoA + 3-Oxopropanoate ⇌ H+ + NADPH + Malonyl-CoA | cytosol | 1.2.1.18 | CP036170_1_2215 | -